Vitamin B6 metabolism in Pseudomonas aeruginosa PACS2
Subsystem of AGORA2 Pseudomonas aeruginosa PACS2, a genome-scale metabolic model of Pseudomonas aeruginosa PACS2, version 2.01. It holds 16 reactions and 23 genes.
Reactions are grouped by the subsystem they have in other AGORA2 strains.

- D-Erythrose 4-phosphate + H2O + NAD+ <-> 4-Phospho-D-erythronate + 2 H+ + NADH in the cytoplasm. Erythrose 4-phosphate dehydrogenase (EC 1.2.1.72), encoded by 388272.4.3970.peg. MetaNetX MNXR1822.
- 4-Phospho-D-erythronate + NAD+ <-> H+ + NADH + 2-Oxo-3-hydroxy-4-phosphobutanoate in the cytoplasm. Erythronate 4-phosphate (4per) dehydrogenase (EC 1.1.1.290), encoded by 388272.4.1929_3.peg or 388272.4.752_4.peg. MetaNetX MNXR4160.
- L-glutamate + 2-Oxo-3-hydroxy-4-phosphobutanoate <-> 2-Oxoglutarate + O-Phospho-4-hydroxy-L-threonine in the cytoplasm. O-Phospho-4-hydroxy-L-threonine:2-oxoglutarate aminotransferase (EC 2.6.1.52), encoded by 388272.4.3938.peg. MetaNetX MNXR32039.
- H2O + O-Phospho-4-hydroxy-L-threonine -> 4-Hydroxy-L-threonine + phosphate in the cytoplasm. 4-Hydroxy-L-threonine synthase (EC 4.2.3.1), encoded by WP_003092622.1 or A0K_RS22795. MetaNetX MNXR239.
- NAD+ + O-Phospho-4-hydroxy-L-threonine <-> 2-Amino-3-oxo-4-phosphonooxybutyrate + H+ + NADH in the cytoplasm. NAD-dependent threonine 4-phosphate dehydrogenase (EC 1.1.1.262), encoded by 388272.4.619_6.peg. MetaNetX MNXR85368.
- 2-Amino-3-oxo-4-phosphonooxybutyrate + H+ -> 3-Amino-2-oxopropyl phosphate + CO2 in the cytoplasm. 4-hydroxythreonine-4-phosphate dehydrogenase (EC 1.1.1.262), encoded by A0K_RS14125 or A0K_RS03040. MetaNetX MNXR85587.
- 3-Amino-2-oxopropyl phosphate + 1-deoxy-D-xylulose 5-phosphate -> 2 H2O + H+ + Pyridoxine 5-phosphate + phosphate in the cytoplasm. pyridoxine 5-phosphate synthase (EC 2.6.99.2), encoded by 388272.4.1308.peg. MetaNetX MNXR8716.
- O2 + Pyridoxine 5-phosphate -> Hydrogen peroxide + Pyridoxal 5-phosphate in the cytoplasm. Pyridoxine 5-Phosphate Oxidase (EC 1.4.3.5), encoded by 388272.4.1584.peg. MetaNetX MNXR4138.
- NAD+ + Pyridoxine 5-phosphate -> H+ + NADH + Pyridoxal 5-phosphate in the cytoplasm. pyridoxine 5-phosphate oxidase (anaerboic (EC 1.4.3.5), no gene assigned.
- NAD+ + O-Phospho-4-hydroxy-L-threonine <-> 3-Amino-2-oxopropyl phosphate + CO2 + NADH in the cytoplasm. 4-(phosphonooxy)threonine:NAD oxidoreductase, encoded by A0K_RS03040 or A0K_RS14125.
- ATP + Pyridoxamine -> ADP + H+ + Pyridoxamine 5-phosphate in the cytoplasm. Pyridoxamine Kinase (EC 2.7.1.35), encoded by A0K_RS30005 or A0K_RS11755 or WP_003110565.1 or A0K_RS29900. Rhea 25107; KEGG R02493; MetaNetX MNXR103357.
- H2O + O2 + Pyridoxamine 5-phosphate -> Hydrogen peroxide + Ammonium + Pyridoxal 5-phosphate in the cytoplasm. Pyridoxamine 5-Phosphate Oxidase (EC 1.4.3.5), encoded by A0K_RS08135 or WP_003112073.1_A or WP_003158199.1 or WP_003112073.1_B or WP_003143643.1. MetaNetX MNXR84084.
- ATP + Pyridoxine -> ADP + H+ + Pyridoxine 5-phosphate in the cytoplasm. Pyridoxine Kinase (EC 2.7.1.35), encoded by A0K_RS30005 or A0K_RS29900 or A0K_RS11755 or WP_003110565.1. Rhea 25111; KEGG R01909; MetaNetX MNXR103362.
- O2 + Pyridoxine -> Hydrogen peroxide + Pyridoxal in the cytoplasm. Pyridoxine:Oxygen Oxidoreductase (Deaminating) irreversible, encoded by A0K_RS22660 or A0K_RS22660.
- H2O + O2 + Pyridoxal -> 4-pyridoxate + Hydrogen peroxide in the cytoplasm. Pyridoxal Dehydrogenase (EC 1.2.3.8), encoded by WP_009876305.1. MetaNetX MNXR103360.
- ATP + Pyridoxal -> ADP + H+ + Pyridoxal 5-phosphate in the cytoplasm. Pyridoxal Kinase (EC 2.7.1.35), encoded by 388272.4.5962_11.peg. Rhea 10227; KEGG R00174; MetaNetX MNXR103361.

Genes: WP_003092622.1, A0K_RS22795, A0K_RS14125, A0K_RS03040, 388272.4.3970.peg, 388272.4.3938.peg, 388272.4.1584.peg, 388272.4.1308.peg, 388272.4.1929_3.peg, 388272.4.752_4.peg, 388272.4.619_6.peg, A0K_RS08135, WP_003112073.1_A, WP_003158199.1, WP_003112073.1_B, WP_003143643.1, A0K_RS30005, A0K_RS11755, WP_003110565.1, A0K_RS29900, WP_009876305.1, 388272.4.5962_11.peg, A0K_RS22660